One subsystem of output_orthofinder_from_sf301 (PaulineGHG/aucomana), a genome-scale metabolic model of an organism or community that the file does not name: 3 reactions and 3 genes.

1. UDP-N-acetylglucosamine acetyltransferase
   UDP-N-acetyl-α-D-glucosamine + a (3R)-3-hydroxytetradecanoyl-[acp] -> UDP-3-O-[(3R)-3-hydroxymyristoyl]-N-acetyl-α-D-glucosamine + a soluble [acyl-carrier protein]  (cytosol)
   Genes: ECIAI1_0181

2. UDP-3-O-acyl N-acetylglucosamine deacetylase
   UDP-3-O-[(3R)-3-hydroxymyristoyl]-N-acetyl-α-D-glucosamine + H2O -> UDP-3-O-(3-hydroxymyristoyl)-α-D-glucosamine + acetate  (cytosol)
   Genes: ECIAI1_0096

3. UDP-3-O-(3-hydroxymyristoyl)-glucosamine N-acyltransferase
   a (3R)-3-hydroxytetradecanoyl-[acp] + UDP-3-O-(3-hydroxymyristoyl)-α-D-glucosamine -> UDP-2-N,3-O-bis[(3R)-3-hydroxytetradecanoyl]-α-D-glucosamine + a soluble [acyl-carrier protein] + H+  (cytosol)
   Genes: ECIAI1_0179

Subsystem: lipid IVA biosynthesis